One subsystem of EMBL GEMs Methylotenera versatilis 79, a genome-scale metabolic model of Methylotenera versatilis 79: 3 reactions and 2 genes.
The model file names no subsystems; reactions are grouped by the subsystem or pathway that their identifiers have in BiGG, VMH, KEGG or MetaCyc, so a group may be only a fragment of its pathway.

1. Carboxylic acid dissociation
   CO2 + H2O <=> Carbonic acid  (cytosol)
   Genes: WP_020166426.1

2. Ferredoxin-nitrate reductase, EC 1.7.7.2
   2 H+ + Nitrate + 2 Reduced ferredoxin => H2O + Nitrite + 2 Oxidized ferredoxin  (cytosol)
   Genes: WP_020166838.1

3. Nitrite Reductase (Menaquinole-8, periplasm)
   3 Menaquinol 8 [cytosol] + 2 H+ [periplasm] + Nitrite [periplasm] => 3 Menaquinone 8 [cytosol] + 2 H2O [periplasm] + Ammonium [periplasm]

Subsystem: Nitrogen metabolism